Tryptophan metabolism in Lacticaseibacillus rhamnosus
Subsystem of Lactobacillus rhamnosus strain Lrh18 (Tjmoutinho/Lactobacillus), a genome-scale metabolic model of Lacticaseibacillus rhamnosus. It holds 4 reactions and 3 genes.
The model file names no subsystems; reactions are grouped by the subsystem or pathway that their identifiers have in BiGG, VMH, KEGG or MetaCyc, so a group may be only a fragment of its pathway.

- H2O + NADP + 5-(2'-Formylethyl)-4,6-dihydroxypicolinate ⇌ NADPH + 2 H+ + 5-(2'-Carboxyethyl)-4,6-dihydroxypicolinate in the cytosol. rxn03366 (EC 1.2.1.-), encoded by 47715_._164_._peg_._121.
- H2O + NAD + 5-(2'-Formylethyl)-4,6-dihydroxypicolinate ⇌ NADH + 2 H+ + 5-(2'-Carboxyethyl)-4,6-dihydroxypicolinate in the cytosol. rxn03365 (EC 1.2.1.-), encoded by 47715_._164_._peg_._121.
- NAD + CoA + H+ + 2-Oxoadipate ⇌ NADH + CO2 + Glutaryl-CoA in the cytosol. 2-oxoadipate dehydrogenase complex (EC 1.2.4.2, 1.8.1.4, 2.3.1.61), encoded by 47715_._164_._peg_._1984.
- H2O + Indole-3-acetamide → NH3 + Indoleacetate in the cytosol. Indole-3-acetamide amidohydrolase (EC 3.5.1.4), encoded by 47715_._164_._peg_._1909.

Genes: 47715_._164_._peg_._121, 47715_._164_._peg_._1984, 47715_._164_._peg_._1909